Lysine degradation in Sanguibacteroides justesenii
Subsystem of 1547597.7 (emmamglass/ProbioticsAndWomensHealth), a genome-scale metabolic model of Sanguibacteroides justesenii. It holds 6 reactions and 9 genes.
The model file names no subsystems; reactions are grouped by the subsystem or pathway that their identifiers have in BiGG, VMH, KEGG or MetaCyc, so a group may be only a fragment of its pathway.
Gene identifiers with a prefix, such as buy:D8S85_10230, appear to be sequence matches in KEGG and can belong to other species.

reaction | equation | compartment | EC | gene rule | PMID
rxn00321_c: L-Lysine 2,3-aminomutase | L-Lysine <-> L-beta-Lysine | cytosol | 5.4.3.2 | buy:D8S85_10230 or cps:CPS_3603 | -
rxn02344_c: (3S)-3,6-Diaminohexanoate 5,6-aminomutase | L-beta-Lysine <-> (3S,5S)-3,5-Diaminocaproate | cytosol | 5.4.3.3 | buy:D8S85_10250 or buy:D8S85_10245 | -
rxn02403_c: L-erythro-3,5-diaminohexanoate:NAD+ oxidoreductase (deaminating) | (3S,5S)-3,5-Diaminocaproate + H2O + NAD <-> (S)-5-Amino-3-oxohexanoate + NADH + NH3 + H+ | cytosol | 1.4.1.11 | buy:D8S85_10220 or buy:D8S85_10225 | -
rxn02170_c: L-3-Aminobutyryl-CoA ammonia-lyase | L-3-Aminobutyryl-CoA -> NH3 + Crotonyl-CoA | cytosol | 4.3.1.14 | buy:D8S85_10210 | -
rxn00994_c: Butanoyl-CoA:acetoacetate CoA-transferase | Acetoacetate + Butyryl-CoA <-> Butyrate + Acetoacetyl-CoA | cytosol | 2.8.3.9 | buy:D8S85_10255 or buy:D8S85_10205 | -
rxn02045_c: D-2,6-Diaminohexanoic acid 5,6-aminomutase | D-Lysine <-> 2,5-Diaminohexanoate | cytosol | 5.4.3.4 | buy:D8S85_10250 or buy:D8S85_10245 | -